Pantothenate and CoA biosynthesis in Shewanella oneidensis
Subsystem of Shewanella oneidensis MR-1 (ModelSEED/ProjectNotebooks), a genome-scale metabolic model of Shewanella oneidensis. It holds 12 reactions and 10 genes.
The model file names no subsystems; reactions are grouped by the subsystem or pathway that their identifiers have in BiGG, VMH, KEGG or MetaCyc, so a group may be only a fragment of its pathway.

- PAN + ATP ⇌ ADP + 4-phosphopantothenate in the cytosol. ATP:pantothenate 4'-phosphotransferase (EC 2.7.1.33), encoded by peg_199.
- 4-phosphopantothenate + ATP + L-Cysteine → PPi + AMP + (R)-4'-Phosphopantothenoyl-L-cysteine in the cytosol. (R)-4'-Phosphopantothenate:L-cysteine ligase (EC 6.3.2.5, 6.3.2.51), encoded by peg_3851.
- H+ + (R)-4'-Phosphopantothenoyl-L-cysteine → CO2 + Phosphopantetheine in the cytosol. N-[(R)-4'-Phosphopantothenoyl]-L-cysteine carboxy-lyase (EC 4.1.1.36), encoded by peg_3851.
- H2O + ACP ⇌ apo-ACP + Phosphopantetheine in the cytosol. [Acyl-carrier-protein] 4'-pantetheine-phosphohydrolase (EC 3.1.4.14), encoded by peg_2836.
- Phosphopantetheine + ATP ⇌ Dephospho-CoA + PPi in the cytosol. ATP:pantetheine-4'-phosphate adenylyltransferase (EC 2.7.7.3), encoded by peg_4255.
- Dephospho-CoA + ATP → ADP + CoA in the cytosol. ATP:dephospho-CoA 3'-phosphotransferase (EC 2.7.1.24), encoded by peg_389.
- apo-ACP + CoA ⇌ Adenosine 3-5-bisphosphate + ACP in the cytosol. CoA:apo-[acyl-carrier-protein] pantetheinephosphotransferase (EC 2.7.8.-, 2.7.8.7), encoded by peg_1255.
- CTP + 4-phosphopantothenate + L-Cysteine → PPi + CMP + (R)-4'-Phosphopantothenoyl-L-cysteine in the cytosol. phosphopantothenate-cysteine ligase (EC 6.3.2.5), encoded by peg_3851.
- NADPH + H+ + ALCTT ⇌ NADP + 2,3-Dihydroxy-isovalerate in the cytosol. 2,3-Dihydroxy-3-methylbutanoate:NADP+ oxidoreductase (isomerizing) (EC 1.1.1.86), encoded by peg_3948.
- 2,3-Dihydroxy-isovalerate → H2O + 3-Methyl-2-oxobutanoate in the cytosol. 2,3-Dihydroxy-3-methylbutanoate hydro-lyase (EC 4.2.1.9), encoded by peg_3945.
- 5-10-Methylenetetrahydrofolate + H2O + 3-Methyl-2-oxobutanoate ⇌ Tetrahydrofolate + 2-Dehydropantoate in the cytosol. 5,10-Methylenetetrahydrofolate:3-methyl-2-oxobutanoate (EC 2.1.2.11), encoded by peg_810.
- Pantoate + NADP ⇌ NADPH + H+ + 2-Dehydropantoate in the cytosol. (R)-Pantoate:NADP+ 2-oxidoreductase (EC 1.1.1.169), encoded by peg_3466 or peg_3948.

Genes: peg_2836, peg_1255, peg_810, peg_199, peg_3851, peg_389, peg_4255, peg_3948, peg_3945, peg_3466